Model Exported from COBRA Toolbox (emilpaulitz/PCM): MetaCyc:vitamin E biosynthesis (tocopherols)
Organism: an organism or community that the file does not name
12 reactions and 5 genes.

1. 4-hydroxyphenylpyruvate:oxygen oxidoreductase (hydroxylating,decarboxylating); 1.13.11.27 (R02521)
   O2, oxygen + 3-(4-Hydroxyphenyl)pyruvate + 7.53333 prot_P93836 → Homogentisate + CO2, carbon dioxide  (chloroplast)
   Genes: At1g06570

2. phytyl-diphosphate:homogentisate phytyltransferase (decarboxylating) (R07500), EC 2.5.1.115
   Homogentisate + [PR010401] Phytyl_diphosphate + 5.83112 prot_Q8VWJ1 → Diphosphate, Pyrophosphate + 2-Methyl-6-phytylquinol + CO2, carbon dioxide  (chloroplast)
   Genes: At2g18950
   Note: Imported from aragem model, gpr from Uniprot

3. S-adenosyl-L-methionine:2-methyl-6-phytyl-1,4-benzoquinol C3-methyltransferase (R07501), EC 2.1.1.295
   2-Methyl-6-phytylquinol + S-Adenosylmethionine + 0.150496 prot_Q9LY74 → H+, proton + 2,3-Dimethyl-5-phytylquinol + Adenosylhomocysteine  (chloroplast)
   Genes: At3g63410

4. S-adenosyl-L-methionine:2-methyl-6-phytyl-1,4-benzoquinol C3-methyltransferase (reversible) (R07501_REV), EC 2.1.1.295
   H+, proton + 2,3-Dimethyl-5-phytylquinol + Adenosylhomocysteine + 0.194986 prot_Q9LY74 → 2-Methyl-6-phytylquinol + S-Adenosylmethionine  (chloroplast)
   Genes: At3g63410

5. delta-tocopherol lyase (decyclizing) (R07503), EC 5.5.1.24
   2-Methyl-6-phytylquinol + 0.625611 prot_Q94FY7 → delta-Tocopherol  (chloroplast)
   Genes: At4g32770

6. delta-tocopherol lyase (decyclizing) (reversible) (R07503_REV), EC 5.5.1.24
   delta-Tocopherol + 0.754851 prot_Q94FY7 → 2-Methyl-6-phytylquinol  (chloroplast)
   Genes: At4g32770

7. S-adenosyl-L-methionine:delta-tocopherol 5-O-methyltransferase (R07504), EC 2.1.1.95
   delta-Tocopherol + S-Adenosylmethionine + 352546 prot_Q9ZSK1 → H+, proton + beta-Tocopherol + Adenosylhomocysteine  (chloroplast)
   Genes: At1g64970
   Note: Imported from aragem model, gpr from Uniprot

8. (reversible) (R07508_REV)
   H+, proton + alpha-Tocopherol + Adenosylhomocysteine + 0.44804 prot_standard → beta-Tocopherol + S-Adenosylmethionine  (chloroplast)
   Note: Enzyme not yet characterized but beta-tocopherol can be produced and alpha-tocopherol is the most active vitamin E

9. rxn07339 (R07508)
   beta-Tocopherol + S-Adenosylmethionine + 0.44804 prot_standard → H+, proton + alpha-Tocopherol + Adenosylhomocysteine  (chloroplast)
   Note: Enzyme not yet characterized but beta-tocopherol can be produced and alpha-tocopherol is the most active vitamin E

10. S-adenosyl-L-methionine:gamma-tocopherol 5-O-methyltransferase (R07236), EC 2.1.1.95
   gamma-Tocopherol + S-Adenosylmethionine + 3525.46 prot_Q9ZSK1 → H+, proton + alpha-Tocopherol + Adenosylhomocysteine  (chloroplast)
   Genes: At1g64970
   Note: Imported from aragem model, gpr from Uniprot

11. gamma-tocopherol lyase (decyclizing) (R07502), EC 5.5.1.24
   2,3-Dimethyl-5-phytylquinol + 0.506237 prot_Q94FY7 → gamma-Tocopherol  (chloroplast)
   Genes: At4g32770

12. gamma-tocopherol lyase (decyclizing) (reversible) (R07502_REV), EC 5.5.1.24
   gamma-Tocopherol + 0.677927 prot_Q94FY7 → 2,3-Dimethyl-5-phytylquinol  (chloroplast)
   Genes: At4g32770

Genes: At1g06570, At1g64970, At2g18950, At3g63410, At4g32770